pentose phosphate pathway (non-oxidative branch) II in an organism or community that the file does not name
Subsystem of SRR22360838_bin.1 (ParkinsonLab/Chicken_microbiome), a genome-scale metabolic model of an organism or community that the file does not name. It holds 6 reactions and 2 genes.

reaction | equation | compartment | EC | gene rule | PMID
rxn00551_c0: diphosphate:D-fructose-6-phosphate 1-phosphotransferase | PPi + D-fructose-6-phosphate -> H+ + Phosphate + D-fructose-1,6-bisphosphate | cytosol | 2.7.1.90 | k141_17992_1585_686 | -
rxn00786_c0: D-fructose-1,6-bisphosphate D-glyceraldehyde-3-phosphate-lyase (glycerone-phosphate-forming) | D-fructose-1,6-bisphosphate <-> Glycerone-phosphate + Glyceraldehyde3-phosphate | cytosol | 4.1.2.13, 4.1.2.7 | k141_4734_1645_737 | -
rxn01334_c0: Sedoheptulose 1,7-bisphosphate D-glyceraldehyde-3-phosphate-lyase | Sedoheptulose 1,7-bisphosphate <-> Glycerone-phosphate + D-Erythrose4-phosphate | cytosol | 4.1.2.13, 4.1.2.7 | k141_4734_1645_737 | -
rxn01870_c0: D-Fructose 1-phosphate D-glyceraldehyde-3-phosphate-lyase | D-fructose-1-phosphate <-> Glycerone-phosphate + D-Glyceraldehyde | cytosol | 4.1.2.13, 4.1.2.7 | k141_4734_1645_737 | -
rxn15116_c0: beta-D-fructose-1,6-bisphosphate D-glyceraldehyde-3-phosphate-lyase (glycerone-phosphate-forming) | 1,6-di-O-phosphonato-beta-D-fructofuranose <-> Glycerone-phosphate + Glyceraldehyde3-phosphate | cytosol | 4.1.2.13, 4.1.2.7 | k141_4734_1645_737 | -
rxn15298_c0: diphosphate:beta-D-fructose-6-phosphate 1-phosphotransferase | PPi + 6-O-phosphonato-beta-D-fructofuranose -> H+ + Phosphate + 1,6-di-O-phosphonato-beta-D-fructofuranose | cytosol | 2.7.1.90 | k141_17992_1585_686 | -